# Nitrogen cycle - Serratia plymuthica AS9
KEGG pathway srr01310
Organism: Serratia plymuthica AS9 (Prokaryotes > Bacteria > Enterobacteria > Serratia)
Projected from a reference pathway through KEGG orthologs, so not all of it need apply to this organism.
Class: Pathway map

This map is essentially the same as map00910 Nitrogen metabolism, but an emphasis here is how chemical compounds are transformed as a biogeochemical cycle and how different microorganisms are involved in specific transformation processes represented by KEGG module M numbers. They include: nitrogen fixation of converting atmospheric nitrogen to ammonia by diazotrophs, such as Rhizobium and Klebsiella, nitrification or oxidation of ammonia to nitrite and nitrate by denitrifying bacteria, such as Nitrosospira, denitrification or reduction of nitrate ultimately to molecular nitrogen by denitrifying bacteria, such as Pseudomonas, dissimilatory nitrate reduction from nitrate to ammonia by many bacteria including Enterobacteria, and annamox or anaerobic ammonium oxidation for conversion of nitrite and ammonium ion directly to molecular nitrogen by certain Planctomycetota. In the nitrogen cycle, eukaryotes are involved only in the energy-consuming assimilatory nitrate reduction. More details of organism groups responsible for each transformation step can be viewed from Taxonomy mapping.

Dissimilatory nitrate reduction, nitrate => ammonia (module M00530, complete in this genome)
1) Nitrate => Nitrite. Nitrite + Acceptor + H2O <=> Nitrate + Reduced acceptor (R00798, EC 1.7.99.-). Catalysed by nitrate reductase / nitrite oxidoreductase, alpha subunit: SerAS9_2965; nitrate reductase / nitrite oxidoreductase, beta subunit: SerAS9_2964; assimilatory nitrate reductase catalytic subunit: SerAS9_2987; nitrate reductase gamma subunit: SerAS9_2962; nitrate reductase (cytochrome): SerAS9_3675; nitrate reductase (cytochrome), electron transfer subunit: SerAS9_3674. Alternatively: Nitrate + Hydroquinone <=> Nitrite + Quinone + H2O (R09497, EC 1.7.5.1). Catalysed by nitrate reductase / nitrite oxidoreductase, alpha subunit: SerAS9_2965; nitrate reductase / nitrite oxidoreductase, beta subunit: SerAS9_2964; nitrate reductase gamma subunit: SerAS9_2962. Alternatively: 2 Ferrocytochrome + Nitrate <=> 2 Ferricytochrome + Nitrite + H2O (R03071, EC 1.9.6.1). Catalysed by nitrate reductase (cytochrome): SerAS9_3675.
2) Nitrite => Ammonia. Ammonia + 3 NAD+ + 2 H2O <=> Nitrite + 3 NADH + 3 H+ (R00787, EC 1.7.1.15, 1.7.1.4). Catalysed by nitrite reductase [NAD(P)H]: SerAS9_2988; nitrite reductase (NADH) large subunit: SerAS9_4687; nitrite reductase (NADH) small subunit: SerAS9_4688.

Modules complete in this genome
* Assimilatory nitrate reduction, nitrate => ammonia (M00531)
* Dissimilatory nitrate reduction, nitrate => ammonia (M00530)
